DNA replication - Burkholderia pseudomallei TSV202
KEGG pathway but03030
Organism: Burkholderia pseudomallei TSV202 (Prokaryotes > Bacteria > Betaproteobacteria > Burkholderia)
Derived from the reference map by orthology, which does not show that the pathway is active here.
Class: Genetic Information Processing > Replication and repair

A complex network of interacting proteins and enzymes is required for DNA replication. Generally, DNA replication follows a multistep enzymatic pathway. At the DNA replication fork, a DNA helicase (DnaB or MCM complex) precedes the DNA synthetic machinery and unwinds the duplex parental DNA in cooperation with the SSB or RPA. On the leading strand, replication occurs continuously in a 5 to 3 direction, whereas on the lagging strand, DNA replication occurs discontinuously by synthesis and joining of short Okazaki fragments. In prokaryotes, the leading strand replication apparatus consists of a DNA polymerase (pol III core), a sliding clamp (beta), and a clamp loader (gamma delta complex). The DNA primase (DnaG) is needed to form RNA primers. Normally, during replication of the lagging-strand DNA template, an RNA primer is removed either by an RNase H or by the 5 to 3 exonuclease activity of DNA pol I, and the DNA ligase joins the Okazaki fragments. In eukaryotes, three DNA polymerases (alpha, delta, and epsilon) have been identified. DNA primase forms a permanent complex with DNA polymerase alpha. PCNA and RFC function as a clamp and a clamp loader. FEN 1 and RNase H1 remove the RNA from the Okazaki fragments and DNA ligase I joins the DNA.

## Genes
  dnaQ (X994_1323): DNA polymerase III, epsilon subunit [K02342; EC 2.7.7.7]
  X994_3591: exonuclease, DNA polymerase III, epsilon subunit family domain protein [K02342; EC 2.7.7.7]
  dnaE (X994_1599): DNA polymerase III, alpha subunit [K02337; EC 2.7.7.7]
  dnaX (X994_631): DNA polymerase III, subunit gamma and tau [K02343; EC 2.7.7.7]
  holB (X994_569): DNA polymerase III, delta' subunit [K02341; EC 2.7.7.7]
  holA (X994_3216): DNA polymerase III, delta subunit [K02340; EC 2.7.7.7]
  X994_1768: DNA polymerase III chi subunit, HolC family protein [K02339; EC 2.7.7.7]
  X994_1373: DNA polymerase III beta subunit, central domain protein [K02338; EC 2.7.7.7]
  dnaN (X994_2591): DNA polymerase III, beta subunit [K02338; EC 2.7.7.7]
  dnaB (X994_596): replicative DNA helicase [K02314; EC 5.6.2.3]
  dnaG (X994_5345): DNA primase [K02316; EC 2.7.7.101]
  X994_330: single-strand binding family protein [K03111]
  ssb (X994_2146): single-stranded DNA-binding family protein [K03111]
  X994_6621: single-strand binding family protein [K03111]
  ssb (X994_6374): single-stranded DNA-binding family protein [K03111]
  X994_1322: RNase H family protein [K03469; EC 3.1.26.4]
  X994_443: ribonuclease HII family protein [K03470; EC 3.1.26.4]
  polA (X994_5330): DNA polymerase I [K02335; EC 2.7.7.7]
  ligA (X994_424): DNA ligase, NAD-dependent [K01972; EC 6.5.1.2]
